phospholipid biosynthesis (CL(19:iso/14:0/19:iso/14:0)) (PW002006)

Organism: Escherichia coli K-12 MG1655
Source: ECMDB

Reactions of these enzymes among the pathway's metabolites:
1. Dihydroxyacetone phosphate + Hydrogen Ion + NADPH => NADP + Glycerol 3-phosphate; enzyme: Glycerol-3-phosphate dehydrogenase [NAD(P)+] (gpsA)

Proteins:
1-acyl-sn-glycerol-3-phosphate acyltransferase (plsC, b3018, P26647); Acyl carrier protein (acpP, b1094, P0A6A8); CDP-diacylglycerol--glycerol-3-phosphate 3-phosphatidyltransferase (pgsA, b1912, P0ABF8); Cardiolipin synthase (cls, b1249, P0A6H8); Glycerol-3-phosphate acyltransferase (plsB, b4041, P0A7A7); Glycerol-3-phosphate dehydrogenase [NAD(P)+] (gpsA, b3608, P0A6S7); Phosphatidate cytidylyltransferase (cdsA, b0175, P0ABG1); Phosphatidylglycerophosphatase A (pgpA, b0418, P18200); Phosphatidylglycerophosphatase B (pgpB, b1278, P0A924); Putative cardiolipin synthase ybhO (ybhO, b0789, P0AA84)

Metabolites:
CDP-DG(19:iso/14:0); CL(19:iso/14:0/19:iso/14:0); Coenzyme A; Cytidine monophosphate; Cytidine triphosphate; DG(19:1(9Z)/18:1(9Z)/0:0); DG(19:iso/14:0/0:0); Dihydroxyacetone phosphate; Glycerol; Glycerol 3-phosphate; Hydrogen ion; LPA(18:1(9Z)/0:0); NADP; NADPH; Octadecenoyl-CoA (N-C18:1CoA); PG(19:iso/14:0); PGP(19:iso/14:0); Phosphate; Pyrophosphate; Stearoyl-CoA; Water